One subsystem of 1150773.3 (emmamglass/PATHGENN), a genome-scale metabolic model of Streptococcus pyogenes JRS4: 12 reactions and 11 genes.
The model file names no subsystems; reactions are grouped by the subsystem or pathway that their identifiers have in BiGG, VMH, KEGG or MetaCyc, so a group may be only a fragment of its pathway.
Gene identifiers with a prefix, such as spa:M6_Spy0703, appear to be sequence matches in KEGG and can belong to other species.

reaction | equation | compartment | EC | gene rule | PMID
Hydroxymethylglutaryl-Coa Reductase | CoA + Mevalonic acid + 2 NAD ⇌ HMG-CoA + 2 NADH + 2 H+ | cytosol | 1.1.1.88 | spa:M6_Spy0703 | -
1-Deoxy-D-xylulose-5-phosphate isomeroreductase | NADP + 2-C-methyl-D-erythritol4-phosphate ⇌ NADPH + 1-deoxy-D-xylulose5-phosphate + H+ | cytosol | 1.1.1.267 | psim:KR76_10670 | -
(E)-4-hydroxy-3-methylbut-2-en-1-yl diphosphate reductase | 1-Hydroxy-2-methyl-2-butenyl 4-diphosphate + NADH + H+ → DMAPP + H2O + NAD | cytosol | 1.17.1.2 | piv:NCTC13079_00754 or sth:STH1670 | -
(2E,6E)-farnesyl diphosphate synthetase | Isopentenyldiphosphate + DMAPP → PPi + H+ + Geranyldiphosphate | cytosol | 2.5.1.1 | spa:M6_Spy1251 | -
(2E,6E)-farnesyl diphosphate synthase | Geranyldiphosphate + Isopentenyldiphosphate → Farnesyldiphosphate + PPi + H+ | cytosol | 2.5.1.10 | spa:M6_Spy1251 | -
Trans,Trans-Farnesyl-Diphosphate:Isopentenyl-Diphosphate Farnesyltranstransferase | Isopentenyldiphosphate + Farnesyldiphosphate → Geranylgeranyl diphosphate + PPi + H+ | cytosol | 2.5.1.29 | spa:M6_Spy1251 | -
Isopentenylpyrophosphate Isomerase | Isopentenyldiphosphate ⇌ DMAPP | cytosol | 5.3.3.2 | spy:SPy_0879 | -
(E)-4-hydroxy-3-methylbut-2-en-1-yl diphosphate reductase | NADPH + H+ + 1-Hydroxy-2-methyl-2-butenyl 4-diphosphate → Isopentenyldiphosphate + H2O + NADP | cytosol | 1.17.1.2 | piv:NCTC13079_00754 or sth:STH1670 | -
Di-Trans,Poly-Cis-Decaprenyl-Diphosphate:Isopentenyl-Diphosphate | trans,trans,cis-Geranylgeranyl diphosphate + 7 Isopentenyldiphosphate → 7 PPi + 7 H+ + Bactoprenyl diphosphate | cytosol | 2.5.1.31 | spm:spyM18_2033 | -
Cdp-Me Kinase | 4--cytidine5-diphospho-2-C-methyl-D-erythritol + ATP ⇌ 2-phospho-4--cytidine5-diphospho-2-C-methyl-D-erythritol + ADP + H+ | cytosol | 2.7.1.148 | sds:SDEG_0125 or sdg:SDE12394_00460 | -
Atp:(R)-5-Phosphomevalonate Phosphotransferase | 5-phosphomevalonate + ATP + H+ ⇌ ADP + 5-diphosphomevalonate | cytosol | 2.7.4.2 | spa:M6_Spy0701 | -
Atp:(R)-5-Diphosphomevalonate Carboxy-Lyase (Adding Atp; Isopentenyl-Diphosphate-Forming) | 5-diphosphomevalonate + ATP → Isopentenyldiphosphate + ADP + Phosphate + CO2 | cytosol | 4.1.1.33 | spa:M6_Spy0700 | -

Subsystem: Terpenoid backbone biosynthesis